Pathway: Nitrogen cycle - Theobroma cacao (cacao)
KEGG pathway tcc01310
Organism: Theobroma cacao (cacao) (Eukaryotes > Plants > Eudicots > Mallow family)
Genes are placed on KEGG's reference pathway by orthology. The organism may not use every step.
Class: Pathway map

[Assimilatory nitrate reduction, nitrate => ammonia (module M00531, complete in this genome)]
1) Nitrate => Nitrite. Nitrite + NAD+ + H2O <=> Nitrate + NADH + H+ (R00794, EC 1.7.1.1, 1.7.1.2). Catalysed by nitrate reductase (NAD(P)H): 18592259. Alternatively: Nitrite + NADP+ + H2O <=> Nitrate + NADPH + H+ (R00796, EC 1.7.1.2, 1.7.1.3). Catalysed by nitrate reductase (NAD(P)H): 18592259.
2) Nitrite => Ammonia. Ammonia + 2 H2O + 6 Oxidized ferredoxin <=> Nitrite + 6 Reduced ferredoxin + 6 H+ (R00790, EC 1.7.7.1). Catalysed by ferredoxin-nitrite reductase: NIR1 (18607940).

[Modules complete in this genome]
* Assimilatory nitrate reduction, nitrate => ammonia (M00531)
